AGORA2 Prevotella disiens JCM 6334: Peptide metabolism
Organism: Prevotella disiens JCM 6334
18 reactions and 3 genes.
Reactions are grouped by the subsystem they have in other AGORA2 strains.

1. Hydrolysis of L-alanyl-L-aspartate (ALAASP1c), EC 3.4.11.23
   L-alanyl-L-aspartate + Water ⇌ L-alanine + L-aspartate  (cytoplasm)
   Genes: g.208292.CDS.1120 or g.208292.CDS.460 or g.208292.CDS.1322

2. Hydrolysis of L-alanyl-L-glutamine (ALAGLN1c), EC 3.4.11.23
   L-alanyl-L-glutamine + Water ⇌ L-alanine + L-glutamine  (cytoplasm)
   Genes: g.208292.CDS.1120 or g.208292.CDS.1322 or g.208292.CDS.460

3. Hydrolysis of L-alanyl-L-glutamate (ALAGLU1c), EC 3.4.11.23
   L-alanyl-L-glutamate + Water ⇌ L-alanine + L-glutamate  (cytoplasm)
   Genes: g.208292.CDS.1120 or g.208292.CDS.1322 or g.208292.CDS.460

4. Hydrolysis of L-alanylglycine (ALAGLY1c), EC 3.4.11.23
   L-alanylglycine + Water ⇌ L-alanine + Glycine  (cytoplasm)
   Genes: g.208292.CDS.1120 or g.208292.CDS.1322 or g.208292.CDS.460

5. Hydrolysis of L-alanyl-L-histidine (ALAHIS1c), EC 3.4.11.23
   L-alanyl-L-histidine + Water ⇌ L-alanine + L-histidine  (cytoplasm)
   Genes: g.208292.CDS.1120 or g.208292.CDS.460 or g.208292.CDS.1322

6. Hydrolysis of L-alanyl-L-leucine (ALALEU1c), EC 3.4.11.23
   L-alanyl-L-leucine + Water ⇌ L-alanine + L-leucine  (cytoplasm)
   Genes: g.208292.CDS.1120 or g.208292.CDS.1322 or g.208292.CDS.460

7. Hydrolysis of L-alanyl-L-threonine (ALATHR1c), EC 3.4.11.23
   L-alanyl-L-threonine + Water ⇌ L-alanine + L-threonine  (cytoplasm)
   Genes: g.208292.CDS.1120 or g.208292.CDS.460 or g.208292.CDS.1322

8. Hydrolysis of L-methionyl-L-alanine (METALA1c), EC 3.4.11.23
   Water + L-methionyl-L-alanine ⇌ L-alanine + L-methionine  (cytoplasm)
   Genes: g.208292.CDS.1120 or g.208292.CDS.460 or g.208292.CDS.1322

9. Hydrolysis of Glycyl-L-methionine (GLYMET1c), EC 3.4.11.23
   Glycyl-L-methionine + Water ⇌ Glycine + L-methionine  (cytoplasm)
   Genes: g.208292.CDS.1120 or g.208292.CDS.460 or g.208292.CDS.1322

10. Hydrolysis of Glycyl-L-asparagine (GLYASN1c), EC 3.4.11.23
   Glycyl-L-asparagine + Water ⇌ L-asparagine + Glycine  (cytoplasm)
   Genes: g.208292.CDS.1120 or g.208292.CDS.1322 or g.208292.CDS.460

11. Hydrolysis of Glycyl-L-aspartate (GLYASP1c), EC 3.4.11.23
   Glycyl-L-aspartate + Water ⇌ L-aspartate + Glycine  (cytoplasm)
   Genes: g.208292.CDS.1120 or g.208292.CDS.1322 or g.208292.CDS.460

12. Hydrolysis of Glycyl-L-glutamine (GLYGLN1c), EC 3.4.11.23
   Glycyl-L-glutamine + Water ⇌ L-glutamine + Glycine  (cytoplasm)
   Genes: g.208292.CDS.1120 or g.208292.CDS.460 or g.208292.CDS.1322

13. Hydrolysis of Glycyl-L-glutamate (GLYGLU1c), EC 3.4.11.23
   Glycyl-L-glutamate + Water ⇌ L-glutamate + Glycine  (cytoplasm)
   Genes: g.208292.CDS.1120 or g.208292.CDS.460 or g.208292.CDS.1322

14. Hydrolysis of Glycylleucine (GLYLEUHYDROc), EC 3.4.11.2
   Glycylleucine + Water ⇌ Glycine + L-leucine  (cytoplasm)
   Genes: g.208292.CDS.1120 or g.208292.CDS.460 or g.208292.CDS.1322

15. Hydrolysis of Glycylphenylalanine (GLYPHEHYc), EC 3.4.11.2
   Glycylphenylalanine + Water ⇌ Glycine + L-phenylalanine  (cytoplasm)
   Genes: g.208292.CDS.1120 or g.208292.CDS.460 or g.208292.CDS.1322

16. Hydrolysis of Prolylglycine (GLYPROPRO1c), EC 3.4.13.18
   Glycylproline + Water ⇌ Glycine + L-proline  (cytoplasm)
   Genes: g.208292.CDS.1120 or g.208292.CDS.460 or g.208292.CDS.1322

17. Hydrolysis of Glycyl-L-tyrosine (GLYTYR1c), EC 3.4.11.23
   Glycyl-L-tyrosine + Water ⇌ Glycine + L-tyrosine  (cytoplasm)
   Genes: g.208292.CDS.1120 or g.208292.CDS.460 or g.208292.CDS.1322

18. Gly-Cys aminopeptidase (AMPTASEGC)
   Gly-Cys + Water → L-cysteine + Glycine  (cytoplasm)
   Genes: g.208292.CDS.1120 or g.208292.CDS.1322 or g.208292.CDS.460